One subsystem of AGORA2 Escherichia coli D9, a genome-scale metabolic model of Escherichia coli D9, version 2.01: 13 reactions and 13 genes.

1. adenylsuccinate lyase, EC 4.3.2.2
   N6-(1,2-Dicarboxyethyl)-AMP <-> AMP + Fumarate  (cytosol)
   Genes: SSJG_RS15030
   Rhea 16856; KEGG R01083; MetaNetX MNXR95493

2. adenylosuccinate lyase, EC 4.3.2.2
   (S)-2-[5-Amino-1-(5-phospho-D-ribosyl)imidazole-4-carboxamido]succinate <-> 5-Amino-1-(5-Phospho-D-ribosyl)imidazole-4-carboxamide + Fumarate  (cytosol)
   Genes: SSJG_RS15030
   MetaNetX MNXR95494

3. Phosphoribosylaminoimidazolecarboxamide Formyltransferase, EC 2.1.2.3
   10-Formyltetrahydrofolate + 5-Amino-1-(5-Phospho-D-ribosyl)imidazole-4-carboxamide <-> 5-Formamido-1-(5-phospho-D-ribosyl)imidazole-4-carboxamide + 5,6,7,8-Tetrahydrofolate  (cytosol)
   Genes: SSJG_RS00250 and SSJG_RS00250
   Rhea 22195; KEGG R04560; MetaNetX MNXR95639

4. IMP Cyclohydrolase, EC 2.1.2.3, 3.5.4.10
   Water + IMP <-> 5-Formamido-1-(5-phospho-D-ribosyl)imidazole-4-carboxamide  (cytosol)
   Genes: SSJG_RS00250 and SSJG_RS00250
   Rhea 18448; KEGG R01127; MetaNetX MNXR100783

5. Glutamine Phosphoribosyldiphosphate Amidotransferase, EC 2.4.2.14
   L-glutamine + Water + 5-Phospho-alpha-D-ribose 1-diphosphate -> L-glutamate + Diphosphate + 5-Phospho-beta-D-ribosylamine  (cytosol)
   Genes: SSJG_RS20310
   Rhea 14908; KEGG R01072; MetaNetX MNXR100287

6. phosphoribosylglycinamide synthetase, EC 6.3.4.13
   ATP + Glycine + 5-Phospho-beta-D-ribosylamine -> ADP + N1-(5-Phospho-D-ribosyl)glycinamide + proton + hydrogenphosphate  (cytosol)
   Genes: SSJG_RS00245
   MetaNetX MNXR69784

7. phosphoribosylglycinamide formyltransferase, irreversible, EC 2.1.2.2
   10-Formyltetrahydrofolate + N1-(5-Phospho-D-ribosyl)glycinamide -> N2-Formyl-N1-(5-phospho-D-ribosyl)glycinamide + proton + 5,6,7,8-Tetrahydrofolate  (cytosol)
   Genes: SSJG_RS21170
   MetaNetX MNXR2551

8. Phosphoribosylformylglycinamidine Synthase, EC 6.3.5.3
   ATP + N2-Formyl-N1-(5-phospho-D-ribosyl)glycinamide + L-glutamine + Water -> ADP + 2-(Formamido)-N1-(5-phospho-D-ribosyl)acetamidine + L-glutamate + proton + hydrogenphosphate  (cytosol)
   Genes: (SSJG_RS25355 or SSJG_RS21455) and unknown gene and (SSJG_RS21455 or SSJG_RS25355)
   MetaNetX MNXR103165

9. phosphoribosylaminoimidazole synthase, EC 6.3.3.1
   ATP + 2-(Formamido)-N1-(5-phospho-D-ribosyl)acetamidine -> ADP + 5-amino-1-(5-phospho-D-ribosyl)imidazole + 2 proton + hydrogenphosphate  (cytosol)
   Genes: SSJG_RS21165
   MetaNetX MNXR103157

10. Phosphoribosylaminoimidazole carboxylase, EC 4.1.1.21
   5-amino-1-(5-phospho-D-ribosyl)imidazole + ATP + Bicarbonate -> 5-amino-1-(5-phospho-D-ribosyl)imidazole-4-carboxylate + ADP + proton + hydrogenphosphate  (cytosol)
   Genes: SSJG_RS05990 and SSJG_RS05995
   MetaNetX MNXR79878

11. phosphoribosylaminoimidazolesuccinocarboxamide synthase, EC 6.3.2.6
   5-amino-1-(5-phospho-D-ribosyl)imidazole-4-carboxylate + L-aspartate + ATP -> (S)-2-[5-Amino-1-(5-phospho-D-ribosyl)imidazole-4-carboxamido]succinate + ADP + proton + hydrogenphosphate  (cytosol)
   Genes: SSJG_RS21055
   MetaNetX MNXR103158

12. GAR transformylase-T, EC 2.1.2.-
   ATP + Formate + N1-(5-Phospho-D-ribosyl)glycinamide -> ADP + N2-Formyl-N1-(5-phospho-D-ribosyl)glycinamide + proton + hydrogenphosphate  (cytosol)
   Genes: SSJG_RS18135
   MetaNetX MNXR2552

13. Insosine Kinase, EC 2.7.1.73
   ATP + Inosine -> ADP + proton + IMP  (cytosol)
   Genes: SSJG_RS06210
   Rhea 21143; KEGG R01131; MetaNetX MNXR100845

Genes: SSJG_RS15030, SSJG_RS00250, SSJG_RS05990, SSJG_RS05995, SSJG_RS21170, SSJG_RS18135, SSJG_RS20310, SSJG_RS06210, SSJG_RS00245, SSJG_RS21165, SSJG_RS21055, SSJG_RS25355, SSJG_RS21455

Subsystem: Purine synthesis